Reactions with no subsystem in Rubrobacter xylanophilus DSM 9941 (part 1 of 2)
Subsystem of KBase model GCF_000014185.1, a genome-scale metabolic model of Rubrobacter xylanophilus DSM 9941. It holds 212 reactions and 196 genes.

1. FACOAL160(ISO) (rxn05250_c0), EC 6.2.1.3
   ATP + CoA + fa6 -> PPi + AMP + fa6coa  (cytosol)
   Genes: RXYL_RS08840 and RXYL_RS12335 and RXYL_RS11730 and RXYL_RS01780 and RXYL_RS11945 and RXYL_RS01870 and RXYL_RS10340 and RXYL_RS10300 and RXYL_RS01865

2. isohexadecanoyl-1-acylglycerol-3-phosphate O-acyltransferase (rxn10219_c0), EC 2.3.1.51
   fa6coa + 1-isohexadecanoyl-sn-glycerol 3-phosphate -> CoA + H+ + 1,2-diisohexadecanoyl-sn-glycerol 3-phosphate  (cytosol)
   Genes: RXYL_RS07325

3. isohexadecanoyl-phosphatidate cytidylyltransferase (rxn10225_c0), EC 2.7.7.41
   CTP + 1,2-diisohexadecanoyl-sn-glycerol 3-phosphate <-> PPi + H+ + CDP-1,2-diisohexadecanoylglycerol  (cytosol)
   Genes: RXYL_RS07145

4. isohexadecanoyl-CDPdiacylglycerol-serine O-phosphatidyltransferase (rxn10231_c0), EC 2.7.8.8
   L-Serine + CDP-1,2-diisohexadecanoylglycerol -> CMP + 2 H+ + Diisohexadecanoylphosphatidylserine  (cytosol)
   Genes: RXYL_RS01460

5. isohexadecanoyl-phosphatidylserine decarboxylase (rxn10237_c0), EC 4.1.1.65
   2 H+ + Diisohexadecanoylphosphatidylserine <-> CO2 + Diisohexadecanoylphosphatidylethanolamine  (cytosol)
   Genes: RXYL_RS01455

6. isohexadecanoyl-CDPdiacylglycerol:sn-glycerol-3-phosphate 3-phosphatidyltransferase (rxn10264_c0), EC 2.7.8.5
   Glycerol-3-phosphate + CDP-1,2-diisohexadecanoylglycerol <-> CMP + Diisohexadecanoylphosphatidylglycerophosphate  (cytosol)
   Genes: RXYL_RS14890 and RXYL_RS06190 and RXYL_RS07315

7. isohexadecanoyl-Diacylglycerol kinase (rxn10258_c0), EC 2.7.1.107
   ATP + 1,2-Diisohexadecanoyl-sn-glycerol <-> ADP + 1,2-diisohexadecanoyl-sn-glycerol 3-phosphate  (cytosol)
   Genes: RXYL_RS07680

8. isohexadecanoyl-glycerol-3-phosphate O-acyltransferase (rxn10210_c0), EC 2.3.1.15
   Glycerol-3-phosphate + fa6coa -> CoA + 1-isohexadecanoyl-sn-glycerol 3-phosphate  (cytosol)
   Genes: RXYL_RS07015 and RXYL_RS10605

9. 14-methyl-pentadecanoyl-ACP:[acyl-carrier-protein] transferase (rxn05456_c0), EC 2.3.1.0
   CoA + 2 H+ + 14-methyl-pentadecanoyl-ACP <-> fa6coa + ACP  (cytosol)
   Genes: RXYL_RS15255 and RXYL_RS07025

10. [Acyl-carrier-protein] acetyltransferase (rxn05457_c0)
   CoA + Myristoyl-ACP <-> Myristoyl-CoA + ACP  (cytosol)
   Genes: RXYL_RS15255 and RXYL_RS07025

11. myristoyl-glycerol-3-phosphate O-acyltransferase (rxn10203_c0), EC 2.3.1.15
   Glycerol-3-phosphate + Myristoyl-CoA -> CoA + 1-tetradecanoyl-sn-glycerol 3-phosphate  (cytosol)
   Genes: RXYL_RS07015 and RXYL_RS10605

12. myristoyl-1-acylglycerol-3-phosphate O-acyltransferase (rxn10212_c0), EC 2.3.1.51
   H+ + Myristoyl-CoA + 1-tetradecanoyl-sn-glycerol 3-phosphate -> CoA + 1,2-ditetradecanoyl-sn-glycerol 3-phosphate  (cytosol)
   Genes: RXYL_RS07325

13. stearyl-ACP:[acyl-carrier-protein] transferase (rxn05459_c0), EC 2.3.1.3
   CoA + H+ + Octodecanoyl-ACP <-> strcoa + ACP  (cytosol)
   Genes: RXYL_RS15255 and RXYL_RS07025

14. stearoyl-1-acylglycerol-3-phosphate O-acyltransferase (rxn10213_c0), EC 2.3.1.51
   H+ + strcoa + 1-octadecanoyl-sn-glycerol 3-phosphate -> CoA + 1,2-dioctadecanoyl-sn-glycerol 3-phosphate  (cytosol)
   Genes: RXYL_RS07325

15. 13-methyl-tetra-decanoyl-ACP:[acyl-carrier-protein] transferase (rxn05453_c0), EC 2.3.1.0
   CoA + 2 H+ + 13-methyl-tetra-decanoyl-ACP <-> fa3coa + ACP  (cytosol)
   Genes: RXYL_RS15255 and RXYL_RS07025

16. isopentadecanoyl-glycerol-3-phosphate O-acyltransferase (rxn10208_c0), EC 2.3.1.15
   Glycerol-3-phosphate + fa3coa -> CoA + 1-isopentadecanoyl-sn-glycerol 3-phosphate  (cytosol)
   Genes: RXYL_RS07015 and RXYL_RS10605

17. isopentadecanoyl-1-acylglycerol-3-phosphate O-acyltransferase (rxn10217_c0), EC 2.3.1.51
   fa3coa + 1-isopentadecanoyl-sn-glycerol 3-phosphate -> CoA + H+ + 1,2-diisopentadecanoyl-sn-glycerol 3-phosphate  (cytosol)
   Genes: RXYL_RS07325

18. isopentadecanoyl-Diacylglycerol kinase (rxn10256_c0), EC 2.7.1.107
   ATP + 1,2-Diisopentadecanoyl-sn-glycerol <-> ADP + 1,2-diisopentadecanoyl-sn-glycerol 3-phosphate  (cytosol)
   Genes: RXYL_RS07680

19. isopentadecanoyl-phosphatidate cytidylyltransferase (rxn10223_c0), EC 2.7.7.41
   CTP + 1,2-diisopentadecanoyl-sn-glycerol 3-phosphate <-> PPi + H+ + CDP-1,2-diisopentadecanoylglycerol  (cytosol)
   Genes: RXYL_RS07145

20. isopentadecanoyl-CDPdiacylglycerol:sn-glycerol-3-phosphate 3-phosphatidyltransferase (rxn10262_c0), EC 2.7.8.5
   Glycerol-3-phosphate + CDP-1,2-diisopentadecanoylglycerol <-> CMP + Diisopentadecanoylphosphatidylglycerophosphate  (cytosol)
   Genes: RXYL_RS06190 and RXYL_RS14890 and RXYL_RS07315

21. isopentadecanoyl-CDPdiacylglycerol-serine O-phosphatidyltransferase (rxn10229_c0), EC 2.7.8.8
   L-Serine + CDP-1,2-diisopentadecanoylglycerol -> CMP + 2 H+ + Diisopentadecanoylphosphatidylserine  (cytosol)
   Genes: RXYL_RS01460

22. isopentadecanoyl-phosphatidylserine decarboxylase (rxn10235_c0), EC 4.1.1.65
   2 H+ + Diisopentadecanoylphosphatidylserine <-> CO2 + Diisopentadecanoylphosphatidylethanolamine  (cytosol)
   Genes: RXYL_RS01455

23. 2-methylbutanoyl-CoA:[acyl-carrier-protein] transferase (rxn05358_c0), EC 2.3.1.0
   2-Methylbutyryl-CoA + ACP <-> CoA + H+ + 2-methylbutyryl-ACP  (cytosol)
   Genes: RXYL_RS15255 and RXYL_RS07025

24. 4-methyl-3-oxo-hexanoyl-ACP:malonyl-[acyl-carrier-protein] C-acyltransferase (decarboxylating) (rxn05359_c0), EC 2.3.1.0
   Malonyl-acyl-carrierprotein- + 2-methylbutyryl-ACP -> CO2 + ACP + 4-methyl-3-oxo-hexanoyl-ACP  (cytosol)
   Genes: RXYL_RS07020 and RXYL_RS05500 and RXYL_RS07045

25. 2-methylpropionyl-CoA:[acyl-carrier-protein] transferase (rxn05408_c0), EC 2.3.1.0
   Isobutyryl-CoA + ACP <-> CoA + H+ + isobutyryl-ACP  (cytosol)
   Genes: RXYL_RS15255 and RXYL_RS07025

26. 2-methylpropionyl-ACP:malonyl-[acyl-carrier-protein] C-acyltransferase (decarboxylating) (rxn05409_c0), EC 2.3.1.0
   Malonyl-acyl-carrierprotein- + isobutyryl-ACP -> CO2 + ACP + 4-methyl-3-oxo-pentanoyl-ACP  (cytosol)
   Genes: RXYL_RS07020 and RXYL_RS05500 and RXYL_RS07045

27. 14-methyl-hexa-decanoyl-ACP:[acyl-carrier-protein] transferase (rxn05452_c0), EC 2.3.1.0
   CoA + 2 H+ + 14-methyl-hexa-decanoyl-ACP <-> fa12coa + ACP  (cytosol)
   Genes: RXYL_RS15255 and RXYL_RS07025

28. anteisoheptadecanoyl-1-acylglycerol-3-phosphate O-acyltransferase (rxn10215_c0), EC 2.3.1.51
   fa12coa + 1-anteisoheptadecanoyl-sn-glycerol 3-phosphate -> CoA + H+ + 1,2-dianteisoheptadecanoyl-sn-glycerol 3-phosphate  (cytosol)
   Genes: RXYL_RS07325

29. anteisoheptadecanoyl-Diacylglycerol kinase (rxn10254_c0), EC 2.7.1.107
   ATP + 1,2-Dianteisoheptadecanoyl-sn-glycerol <-> ADP + 1,2-dianteisoheptadecanoyl-sn-glycerol 3-phosphate  (cytosol)
   Genes: RXYL_RS07680

30. anteisoheptadecanoyl-phosphatidate cytidylyltransferase (rxn10221_c0), EC 2.7.7.41
   CTP + 1,2-dianteisoheptadecanoyl-sn-glycerol 3-phosphate <-> PPi + H+ + CDP-1,2-dianteisoheptadecanoylglycerol  (cytosol)
   Genes: RXYL_RS07145

31. anteisoheptadecanoyl-CDPdiacylglycerol-serine O-phosphatidyltransferase (rxn10227_c0), EC 2.7.8.8
   L-Serine + CDP-1,2-dianteisoheptadecanoylglycerol -> CMP + 2 H+ + Dianteisoheptadecanoylphosphatidylserine  (cytosol)
   Genes: RXYL_RS01460

32. anteisoheptadecanoyl-phosphatidylserine decarboxylase (rxn10233_c0), EC 4.1.1.65
   2 H+ + Dianteisoheptadecanoylphosphatidylserine <-> CO2 + Dianteisoheptadecanoylphosphatidylethanolamine  (cytosol)
   Genes: RXYL_RS01455

33. GramNegativeBiomass auto biomass (bio1_biomass)
   35.5403 H2O + 40.1102 ATP + 0.00309647 NAD + 0.00309647 NADP + 0.00309647 CoA + 0.00309647 FAD + 0.00309647 Pyridoxal phosphate + 0.00309647 S-Adenosyl-L-methionine + 0.219088 L-Glutamate + 0.00309647 Heme + 0.00309647 Mn2+ + 0.50987 Glycine + 0.00309647 Zn2+ + 0.427934 L-Alanine + 0.135407 GTP + 0.285438 L-Lysine + 0.200831 L-Aspartate + 0.00309647 GSH + 0.00309647 Sulfate + 0.246697 L-Arginine + 0.0841036 CTP + 0.219088 L-Glutamine + 0.179456 L-Serine + 0.00309647 TPP + 0.00309647 Cu2+ + 0.127801 L-Methionine + 0.0908319 UTP + 0.00309647 Ca2+ + 0.0472019 L-Tryptophan + 0.154519 L-Phenylalanine + 0.120677 L-Tyrosine + 0.0761465 L-Cysteine + 0.00309647 Tetrahydrofolate + 0.00309647 Cl- + 0.375389 L-Leucine + 0.00945019 dATP + 0.00309647 Putrescine + 0.0792636 L-Histidine + 0.184355 L-Proline + 0.200831 L-Asparagine + 0.00309647 Co2+ + 0.352233 L-Valine + 0.211073 L-Threonine + 0.00309647 Calomide + 0.00309647 10-Formyltetrahydrofolate + 0.00309647 K+ + 0.00309647 Riboflavin + 0.0225844 dGTP + 0.00309647 Mg + 0.00309647 Spermidine + 0.241799 L-Isoleucine + 0.00309647 5-Methyltetrahydrofolate + 0.0225844 dCTP + 0.00945019 TTP + 0.00309647 Siroheme + 0.0250106 Bactoprenyl diphosphate + 0.00309647 Fe2+ + 0.00309647 fe3 + 0.00309647 ACP + 0.00309647 2-Demethylmenaquinone 8 + 0.0250106 core oligosaccharide lipid A + 0.00309647 Menaquinone 8 + 0.010648 phosphatidylethanolamine dioctadecanoyl + 0.010648 Phosphatidylglycerol dioctadecanoyl + 0.00309647 Ubiquinone-8 + 0.0250106 Peptidoglycan polymer (n subunits) + 0.010648 Diisoheptadecanoylphosphatidylethanolamine + 0.010648 Dianteisoheptadecanoylphosphatidylethanolamine + 0.010648 Diisoheptadecanoylphosphatidylglycerol + 0.010648 Dianteisoheptadecanoylphosphatidylglycerol + 0.010648 Stearoylcardiolipin (B. subtilis) + 0.010648 Isoheptadecanoylcardiolipin (B. subtilis) + 0.010648 Anteisoheptadecanoylcardiolipin (B. subtilis) + Protein biosynthesis + DNA replication + RNA transcription -> 40 ADP + 39.9969 Phosphate + 0.484587 PPi + 40 H+ + 0.00309647 Dimethylbenzimidazole + 0.00309647 Cobinamide + Biomass + 0.00309647 apo-ACP + 0.0250106 Peptidoglycan polymer (n-1 subunits)  (cytosol)

34. Teichoic acid (glucose substituted) export (rxn10195_c0), EC 3.6.3.40
   Prenol-45n teichoic acid-glucose substituted + Peptidoglycan polymer (n-1 subunits) <-> H+ + Undecaprenylphosphate + glycerol teichoic acid (n=45), linked, glucose substituted  (cytosol)
   Genes: RXYL_RS15565

35. Teichoic acid (unsubstituted) export (rxn10194_c0), EC 3.6.3.40
   Prenol-45n teichoic acid + Peptidoglycan polymer (n-1 subunits) <-> H+ + Undecaprenylphosphate + glycerol teichoic acid (n=45), linked, unsubstituted  (cytosol)
   Genes: RXYL_RS15565

36. Teichoic acid (D-alanine substituted) export (rxn10196_c0), EC 3.6.3.40
   Prenol-45n teichoic acid-alanine substituted + Peptidoglycan polymer (n-1 subunits) <-> H+ + Undecaprenylphosphate + glycerol teichoic acid (n=45), linked, D-ala substituted  (cytosol)
   Genes: RXYL_RS15565

37. Peptidoglycan subunit synthesis (rxn10199_c0)
   Undecaprenyl-diphospho-N-acetylmuramoyl--N-acetylglucosamine-L-ala-D-glu-meso-2-6-diaminopimeloyl-D-ala-D-ala + Peptidoglycan polymer (n-1 subunits) <-> Bactoprenyl diphosphate + Peptidoglycan polymer (n subunits)  (cytosol)
   Genes: RXYL_RS06670 and RXYL_RS05635 and RXYL_RS11575

38. anteisoheptadecanoyl-CDPdiacylglycerol:sn-glycerol-3-phosphate 3-phosphatidyltransferase (rxn10260_c0), EC 2.7.8.5
   Glycerol-3-phosphate + CDP-1,2-dianteisoheptadecanoylglycerol <-> CMP + Dianteisoheptadecanoylphosphatidylglycerophosphate  (cytosol)
   Genes: RXYL_RS06190 and RXYL_RS14890 and RXYL_RS07315

39. anteisoheptadecanoyl-Phosphatidylglycerophosphate phosphohydrolase (rxn10266_c0), EC 3.1.3.27
   H2O + Dianteisoheptadecanoylphosphatidylglycerophosphate -> Phosphate + H+ + Dianteisoheptadecanoylphosphatidylglycerol  (cytosol)

40. anteisoheptadecanoyl-cardiolipin synthase (rxn10338_c0)
   2 Dianteisoheptadecanoylphosphatidylglycerol -> Glycerol + Anteisoheptadecanoylcardiolipin (B. subtilis)  (cytosol)

41. anteisoheptadecanoyl-glycerol-3-phosphate O-acyltransferase (rxn10206_c0), EC 2.3.1.15
   Glycerol-3-phosphate + fa12coa -> CoA + 1-anteisoheptadecanoyl-sn-glycerol 3-phosphate  (cytosol)
   Genes: RXYL_RS07015 and RXYL_RS10605

42. 12-methyl-tetra-decanoyl-ACP:[acyl-carrier-protein] transferase (rxn05451_c0), EC 2.3.1.0
   CoA + 2 H+ + 12-methyl-tetra-decanoyl-ACP <-> fa4coa + ACP  (cytosol)
   Genes: RXYL_RS15255 and RXYL_RS07025

43. anteisopentadecanoyl-glycerol-3-phosphate O-acyltransferase (rxn10209_c0), EC 2.3.1.15
   Glycerol-3-phosphate + fa4coa -> CoA + 1-anteisopentadecanoyl-sn-glycerol 3-phosphate  (cytosol)
   Genes: RXYL_RS07015 and RXYL_RS10605

44. anteisopentadecanoyl-1-acylglycerol-3-phosphate O-acyltransferase (rxn10218_c0), EC 2.3.1.51
   fa4coa + 1-anteisopentadecanoyl-sn-glycerol 3-phosphate -> CoA + H+ + 1,2-dianteisopentadecanoyl-sn-glycerol 3-phosphate  (cytosol)
   Genes: RXYL_RS07325

45. anteisopentadecanoyl-phosphatidate cytidylyltransferase (rxn10224_c0), EC 2.7.7.41
   CTP + 1,2-dianteisopentadecanoyl-sn-glycerol 3-phosphate <-> PPi + H+ + CDP-1,2-dianteisopentadecanoylglycerol  (cytosol)
   Genes: RXYL_RS07145

46. anteisopentadecanoyl-CDPdiacylglycerol-serine O-phosphatidyltransferase (rxn10230_c0), EC 2.7.8.8
   L-Serine + CDP-1,2-dianteisopentadecanoylglycerol -> CMP + 2 H+ + Dianteisopentadecanoylphosphatidylserine  (cytosol)
   Genes: RXYL_RS01460

47. anteisopentadecanoyl-phosphatidylserine decarboxylase (rxn10236_c0), EC 4.1.1.65
   2 H+ + Dianteisopentadecanoylphosphatidylserine <-> CO2 + Dianteisopentadecanoylphosphatidylethanolamine  (cytosol)
   Genes: RXYL_RS01455

48. anteisopentadecanoyl-CDPdiacylglycerol:sn-glycerol-3-phosphate 3-phosphatidyltransferase (rxn10263_c0), EC 2.7.8.5
   Glycerol-3-phosphate + CDP-1,2-dianteisopentadecanoylglycerol <-> CMP + Dianteisopentadecanoylphosphatidylglycerophosphate  (cytosol)
   Genes: RXYL_RS06190 and RXYL_RS14890 and RXYL_RS07315

49. anteisopentadecanoyl-Diacylglycerol kinase (rxn10257_c0), EC 2.7.1.107
   ATP + 1,2-Dianteisopentadecanoyl-sn-glycerol <-> ADP + 1,2-dianteisopentadecanoyl-sn-glycerol 3-phosphate  (cytosol)
   Genes: RXYL_RS07680

50. 12-methyl-tridecanoyl-ACP:[acyl-carrier-protein] transferase (rxn05455_c0), EC 2.3.1.0
   CoA + 2 H+ + 12-methyl-tridecanoyl-ACP <-> fa1coa + ACP  (cytosol)
   Genes: RXYL_RS15255 and RXYL_RS07025

51. isotetradecanoyl-1-acylglycerol-3-phosphate O-acyltransferase (rxn10216_c0), EC 2.3.1.51
   fa1coa + 1-isotetradecanoyl-sn-glycerol 3-phosphate -> CoA + H+ + 1,2-diisotetradecanoyl-sn-glycerol 3-phosphate  (cytosol)
   Genes: RXYL_RS07325

52. isotetradecanoyl-phosphatidate cytidylyltransferase (rxn10222_c0), EC 2.7.7.41
   CTP + 1,2-diisotetradecanoyl-sn-glycerol 3-phosphate <-> PPi + H+ + CDP-1,2-diisotetradecanoylglycerol  (cytosol)
   Genes: RXYL_RS07145

53. isotetradecanoyl-CDPdiacylglycerol-serine O-phosphatidyltransferase (rxn10228_c0), EC 2.7.8.8
   L-Serine + CDP-1,2-diisotetradecanoylglycerol -> CMP + 2 H+ + Diisotetradecanoylphosphatidylserine  (cytosol)
   Genes: RXYL_RS01460

54. isotetradecanoyl-phosphatidylserine decarboxylase (rxn10234_c0), EC 4.1.1.65
   2 H+ + Diisotetradecanoylphosphatidylserine <-> CO2 + Diisotetradecanoylphosphatidylethanolamine  (cytosol)
   Genes: RXYL_RS01455

55. isotetradecanoyl-CDPdiacylglycerol:sn-glycerol-3-phosphate 3-phosphatidyltransferase (rxn10261_c0), EC 2.7.8.5
   Glycerol-3-phosphate + CDP-1,2-diisotetradecanoylglycerol <-> CMP + Diisotetradecanoylphosphatidylglycerophosphate  (cytosol)
   Genes: RXYL_RS06190 and RXYL_RS14890 and RXYL_RS07315

56. isotetradecanoyl-Diacylglycerol kinase (rxn10255_c0), EC 2.7.1.107
   ATP + 1,2-Diisotetradecanoyl-sn-glycerol <-> ADP + 1,2-diisotetradecanoyl-sn-glycerol 3-phosphate  (cytosol)
   Genes: RXYL_RS07680

57. isotetradecanoyl-glycerol-3-phosphate O-acyltransferase (rxn10207_c0), EC 2.3.1.15
   Glycerol-3-phosphate + fa1coa -> CoA + 1-isotetradecanoyl-sn-glycerol 3-phosphate  (cytosol)
   Genes: RXYL_RS07015 and RXYL_RS10605

58. 15-methyl-hexa-decanoyl-ACP:[acyl-carrier-protein] transferase (rxn05454_c0), EC 2.3.1.0
   CoA + 2 H+ + 15-methyl-hexa-decanoyl-ACP <-> fa11coa + ACP  (cytosol)
   Genes: RXYL_RS15255 and RXYL_RS07025

59. isoheptadecanoyl-glycerol-3-phosphate O-acyltransferase (rxn10205_c0), EC 2.3.1.15
   Glycerol-3-phosphate + fa11coa -> CoA + 1-isoheptadecanoyl-sn-glycerol 3-phosphate  (cytosol)
   Genes: RXYL_RS07015 and RXYL_RS10605

60. isoheptadecanoyl-1-acylglycerol-3-phosphate O-acyltransferase (rxn10214_c0), EC 2.3.1.51
   fa11coa + 1-isoheptadecanoyl-sn-glycerol 3-phosphate -> CoA + H+ + 1,2-diisoheptadecanoyl-sn-glycerol 3-phosphate  (cytosol)
   Genes: RXYL_RS07325

61. isoheptadecanoyl-Diacylglycerol kinase (rxn10253_c0), EC 2.7.1.107
   ATP + 1,2-Diisoheptadecanoyl-sn-glycerol <-> ADP + 1,2-diisoheptadecanoyl-sn-glycerol 3-phosphate  (cytosol)
   Genes: RXYL_RS07680

62. isoheptadecanoyl-phosphatidate cytidylyltransferase (rxn10220_c0), EC 2.7.7.41
   CTP + 1,2-diisoheptadecanoyl-sn-glycerol 3-phosphate <-> PPi + H+ + CDP-1,2-diisoheptadecanoylglycerol  (cytosol)
   Genes: RXYL_RS07145

63. isoheptadecanoyl-CDPdiacylglycerol-serine O-phosphatidyltransferase (rxn10226_c0), EC 2.7.8.8
   L-Serine + CDP-1,2-diisoheptadecanoylglycerol -> CMP + 2 H+ + Diisoheptadecanoylphosphatidylserine  (cytosol)
   Genes: RXYL_RS01460

64. isoheptadecanoyl-phosphatidylserine decarboxylase (rxn10232_c0), EC 4.1.1.65
   2 H+ + Diisoheptadecanoylphosphatidylserine <-> CO2 + Diisoheptadecanoylphosphatidylethanolamine  (cytosol)
   Genes: RXYL_RS01455

65. isoheptadecanoyl-CDPdiacylglycerol:sn-glycerol-3-phosphate 3-phosphatidyltransferase (rxn10259_c0), EC 2.7.8.5
   Glycerol-3-phosphate + CDP-1,2-diisoheptadecanoylglycerol <-> CMP + Diisoheptadecanoylphosphatidylglycerophosphate  (cytosol)
   Genes: RXYL_RS06190 and RXYL_RS14890 and RXYL_RS07315

66. isoheptadecanoyl-Phosphatidylglycerophosphate phosphohydrolase (rxn10265_c0), EC 3.1.3.27
   H2O + Diisoheptadecanoylphosphatidylglycerophosphate -> Phosphate + H+ + Diisoheptadecanoylphosphatidylglycerol  (cytosol)

67. isoheptadecanoyl-cardiolipin synthase (rxn10337_c0)
   2 Diisoheptadecanoylphosphatidylglycerol -> Glycerol + Isoheptadecanoylcardiolipin (B. subtilis)  (cytosol)

68. 3-methylbutanoyl-CoA:[acyl-carrier-protein] transferase (rxn05383_c0), EC 2.3.1.0
   Isovaleryl-CoA + ACP <-> CoA + H+ + isovaleryl-ACP  (cytosol)
   Genes: RXYL_RS15255 and RXYL_RS07025

69. 3-methylbutanoyl-ACP:malonyl-[acyl-carrier-protein] C-acyltransferase (decarboxylating) (rxn05384_c0), EC 2.3.1.0
   Malonyl-acyl-carrierprotein- + isovaleryl-ACP -> CO2 + ACP + 5-methyl-3-oxo-hexanoyl-ACP  (cytosol)
   Genes: RXYL_RS07020 and RXYL_RS05500 and RXYL_RS07045

70. 5-methyl-3-oxo-hexanoyl-ACP:NADP+ oxidoreductase (rxn05385_c0), EC 1.1.1.0
   NADPH + H+ + 5-methyl-3-oxo-hexanoyl-ACP <-> NADP + 5-methyl-3-hydroxy-hexanoyl-ACP  (cytosol)
   Genes: RXYL_RS09430 and RXYL_RS07035 and RXYL_RS03145 and RXYL_RS15760 and RXYL_RS12110 and RXYL_RS02675 and RXYL_RS02775 and RXYL_RS15000 and RXYL_RS12005 and RXYL_RS11710 and RXYL_RS02585

71. 5-methyl-3-hydroxy-hexanoyl-ACP hydro-lyase (rxn05386_c0), EC 4.2.1.0
   5-methyl-3-hydroxy-hexanoyl-ACP -> H2O + 5-methyl-trans-hex-2-enoyl-ACP  (cytosol)

72. 5-methyl-trans-hex-2-enoyl-ACP:NAD+ oxidoreductase (A-specific) (rxn05439_c0), EC 1.3.1.0
   NADH + H+ + 5-methyl-trans-hex-2-enoyl-ACP -> NAD + 5-methyl-hexanoyl-ACP  (cytosol)
   Genes: RXYL_RS04280

73. 5-methyl-hexanoyl-ACP:malonyl-[acyl-carrier-protein] C-acyltransferase (decarboxylating) (rxn05388_c0), EC 2.3.1.0
   Malonyl-acyl-carrierprotein- + 5-methyl-hexanoyl-ACP -> CO2 + ACP + 7-methyl-3-oxo-octanoyl-ACP  (cytosol)
   Genes: RXYL_RS07020 and RXYL_RS05500 and RXYL_RS07045

74. 7-methyl-3-oxo-octanoyl-ACP:NADP+ oxidoreductase (rxn05389_c0), EC 1.1.1.0
   NADPH + H+ + 7-methyl-3-oxo-octanoyl-ACP <-> NADP + 7-methyl-3-hydroxy-octanoyl-ACP  (cytosol)
   Genes: RXYL_RS09430 and RXYL_RS07035 and RXYL_RS03145 and RXYL_RS15760 and RXYL_RS12110 and RXYL_RS12005 and RXYL_RS02675 and RXYL_RS02775 and RXYL_RS15000 and RXYL_RS02585 and RXYL_RS11710

75. 7-methyl-3-hydroxy-octanoyl-ACP hydro-lyase (rxn05390_c0), EC 4.2.1.0
   7-methyl-3-hydroxy-octanoyl-ACP -> H2O + 7-methyl-trans-oct-2-enoyl-ACP  (cytosol)

76. 7-methyl-trans-oct-2-enoyl-ACP:NAD+ oxidoreductase (A-specific) (rxn05440_c0), EC 1.3.1.0
   NADH + H+ + 7-methyl-trans-oct-2-enoyl-ACP -> NAD + 7-methyl-octanoyl-ACP  (cytosol)
   Genes: RXYL_RS04280

77. 7-methyl-octanoyl-ACP:malonyl-[acyl-carrier-protein] C-acyltransferase (decarboxylating) (rxn05392_c0), EC 2.3.1.0
   Malonyl-acyl-carrierprotein- + 7-methyl-octanoyl-ACP -> CO2 + ACP + 9-methyl-3-oxo-decanoyl-ACP  (cytosol)
   Genes: RXYL_RS07020 and RXYL_RS05500 and RXYL_RS07045

78. 9-methyl-3-oxo-decanoyl-ACP:NADP+ oxidoreductase (rxn05393_c0), EC 1.1.1.0
   NADPH + H+ + 9-methyl-3-oxo-decanoyl-ACP <-> NADP + 9-methyl-3-hydroxy-decanoyl-ACP  (cytosol)
   Genes: RXYL_RS09430 and RXYL_RS07035 and RXYL_RS03145 and RXYL_RS15760 and RXYL_RS12110 and RXYL_RS12005 and RXYL_RS02675 and RXYL_RS02775 and RXYL_RS15000 and RXYL_RS02585 and RXYL_RS11710

79. 9-methyl-3-hydroxy-decanoyl-ACP hydro-lyase (rxn05394_c0), EC 4.2.1.0
   9-methyl-3-hydroxy-decanoyl-ACP -> H2O + 9-methyl-trans-dec-2-enoyl-ACP  (cytosol)

80. 9-methyl-trans-dec-2-enoyl-ACP:NAD+ oxidoreductase (A-specific) (rxn05441_c0), EC 1.3.1.0
   NADH + H+ + 9-methyl-trans-dec-2-enoyl-ACP -> NAD + 9-methyl-decanoyl-ACP  (cytosol)
   Genes: RXYL_RS04280

81. 9-methyl-decanoyl-ACP:malonyl-[acyl-carrier-protein] C-acyltransferase (decarboxylating) (rxn05396_c0), EC 2.3.1.0
   Malonyl-acyl-carrierprotein- + 9-methyl-decanoyl-ACP -> CO2 + ACP + 11-methyl-3-oxo-dodecanoyl-ACP  (cytosol)
   Genes: RXYL_RS07020 and RXYL_RS05500 and RXYL_RS07045

82. 11-methyl-3-oxo-dodecanoyl-ACP:NADP+ oxidoreductase (rxn05397_c0), EC 1.1.1.0
   NADPH + H+ + 11-methyl-3-oxo-dodecanoyl-ACP <-> NADP + 11-methyl-3-hydroxy-dodecanoyl-ACP  (cytosol)
   Genes: RXYL_RS09430 and RXYL_RS07035 and RXYL_RS03145 and RXYL_RS15760 and RXYL_RS12110 and RXYL_RS12005 and RXYL_RS02675 and RXYL_RS02775 and RXYL_RS15000 and RXYL_RS02585 and RXYL_RS11710

83. 11-methyl-3-hydroxy-dodecanoyl-ACP hydro-lyase (rxn05398_c0), EC 4.2.1.0
   11-methyl-3-hydroxy-dodecanoyl-ACP -> H2O + 11-methyl-trans-dodec-2-enoyl-ACP  (cytosol)

84. 11-methyl-trans-dodec-2-enoyl-ACP:NAD+ oxidoreductase (A-specific) (rxn05442_c0), EC 1.3.1.0
   NADH + H+ + 11-methyl-trans-dodec-2-enoyl-ACP -> NAD + 11-methyl-dodecanoyl-ACP  (cytosol)
   Genes: RXYL_RS04280

85. 11-methyl-dodecanoyl-ACP:malonyl-[acyl-carrier-protein] C-acyltransferase (decarboxylating) (rxn05400_c0), EC 2.3.1.0
   Malonyl-acyl-carrierprotein- + 11-methyl-dodecanoyl-ACP -> CO2 + ACP + 13-methyl-3-oxo-tetra-decanoyl-ACP  (cytosol)
   Genes: RXYL_RS07020 and RXYL_RS05500 and RXYL_RS07045

86. 13-methyl-3-oxo-tetra-decanoyl-ACP:NADP+ oxidoreductase (rxn05401_c0), EC 1.1.1.0
   NADPH + H+ + 13-methyl-3-oxo-tetra-decanoyl-ACP <-> NADP + 13-methyl-3-hydroxy-tetra-decanoyl-ACP  (cytosol)
   Genes: RXYL_RS09430 and RXYL_RS07035 and RXYL_RS03145 and RXYL_RS15760 and RXYL_RS12110 and RXYL_RS02675 and RXYL_RS02775 and RXYL_RS15000 and RXYL_RS12005 and RXYL_RS11710 and RXYL_RS02585

87. 13-methyl-3-hydroxy-tetra-decanoyl-ACP hydro-lyase (rxn05402_c0), EC 4.2.1.0
   13-methyl-3-hydroxy-tetra-decanoyl-ACP -> H2O + 13-methyl-trans-tetra-dec-2-enoyl-ACP  (cytosol)

88. 13-methyl-trans-tetra-dec-2-enoyl-ACP:NAD+ oxidoreductase (A-specific) (rxn05443_c0), EC 1.3.1.0
   NADH + H+ + 13-methyl-trans-tetra-dec-2-enoyl-ACP -> NAD + 13-methyl-tetra-decanoyl-ACP  (cytosol)
   Genes: RXYL_RS04280

89. 13-methyl-tetra-decanoyl-ACP:malonyl-[acyl-carrier-protein] C-acyltransferase (decarboxylating) (rxn05404_c0), EC 2.3.1.0
   Malonyl-acyl-carrierprotein- + 13-methyl-tetra-decanoyl-ACP -> CO2 + ACP + 15-methyl-3-oxo-hexa-decanoyl-ACP  (cytosol)
   Genes: RXYL_RS07020 and RXYL_RS05500 and RXYL_RS07045

90. 15-methyl-3-oxo-hexa-decanoyl-ACP:NADP+ oxidoreductase (rxn05405_c0), EC 1.1.1.0
   NADPH + H+ + 15-methyl-3-oxo-hexa-decanoyl-ACP <-> NADP + 15-methyl-3-hydroxy-hexa-decanoyl-ACP  (cytosol)
   Genes: RXYL_RS09430 and RXYL_RS07035 and RXYL_RS03145 and RXYL_RS15760 and RXYL_RS12110 and RXYL_RS02675 and RXYL_RS02775 and RXYL_RS15000 and RXYL_RS12005 and RXYL_RS11710 and RXYL_RS02585

91. 15-methyl-3-hydroxy-hexa-decanoyl-ACP hydro-lyase (rxn05406_c0), EC 4.2.1.0
   15-methyl-3-hydroxy-hexa-decanoyl-ACP -> H2O + 15-methyl-trans-hexa-dec-2-enoyl-ACP  (cytosol)

92. 15-methyl-trans-hexa-dec-2-enoyl-ACP:NAD+ oxidoreductase (A-specific) (rxn05444_c0), EC 1.3.1.0
   NADH + H+ + 15-methyl-trans-hexa-dec-2-enoyl-ACP -> NAD + 15-methyl-hexa-decanoyl-ACP  (cytosol)
   Genes: RXYL_RS04280

93. 4-methyl-3-oxo-pentanoyl-ACP:NADP+ oxidoreductase (rxn05410_c0), EC 1.1.1.0
   NADPH + H+ + 4-methyl-3-oxo-pentanoyl-ACP <-> NADP + 4-methyl-3-hydroxy-pentanoyl-ACP  (cytosol)
   Genes: RXYL_RS09430 and RXYL_RS07035 and RXYL_RS03145 and RXYL_RS15760 and RXYL_RS12110 and RXYL_RS02675 and RXYL_RS02775 and RXYL_RS15000 and RXYL_RS12005 and RXYL_RS11710 and RXYL_RS02585

94. 4-methyl-3-oxo-hexanoyl-ACP:NADP+ oxidoreductase (rxn05360_c0), EC 1.1.1.0
   NADPH + H+ + 4-methyl-3-oxo-hexanoyl-ACP <-> NADP + 4-methyl-3-hydroxy-hexanoyl-ACP  (cytosol)
   Genes: RXYL_RS09430 and RXYL_RS07035 and RXYL_RS03145 and RXYL_RS15760 and RXYL_RS12110 and RXYL_RS02675 and RXYL_RS02775 and RXYL_RS15000 and RXYL_RS12005 and RXYL_RS11710 and RXYL_RS02585

95. 4-methyl-3-hydroxy-hexanoyl-ACP hydro-lyase (rxn05361_c0), EC 4.2.1.0
   4-methyl-3-hydroxy-hexanoyl-ACP -> H2O + 4-methyl-trans-hex-2-enoyl-ACP  (cytosol)

96. 4-methyl-trans-hex-2-enoyl-ACP:NAD+ oxidoreductase (A-specific) (rxn05433_c0), EC 1.3.1.0
   NADH + H+ + 4-methyl-trans-hex-2-enoyl-ACP -> NAD + 4-methyl-hexanoyl-ACP  (cytosol)
   Genes: RXYL_RS04280

97. 4-methyl-hexanoyl-ACP:malonyl-[acyl-carrier-protein] C-acyltransferase (decarboxylating) (rxn05363_c0), EC 2.3.1.0
   Malonyl-acyl-carrierprotein- + 4-methyl-hexanoyl-ACP -> CO2 + ACP + 6-methyl-3-oxo-octanoyl-ACP  (cytosol)
   Genes: RXYL_RS07020 and RXYL_RS05500 and RXYL_RS07045

98. 6-methyl-3-oxo-octanoyl-ACP:NADP+ oxidoreductase (rxn05364_c0), EC 1.1.1.0
   NADPH + H+ + 6-methyl-3-oxo-octanoyl-ACP <-> NADP + 6-methyl-3-hydroxy-octanoyl-ACP  (cytosol)
   Genes: RXYL_RS09430 and RXYL_RS07035 and RXYL_RS03145 and RXYL_RS15760 and RXYL_RS12110 and RXYL_RS02675 and RXYL_RS02775 and RXYL_RS15000 and RXYL_RS12005 and RXYL_RS11710 and RXYL_RS02585

99. 6-methyl-3-hydroxy-octanoyl-ACP hydro-lyase (rxn05365_c0), EC 4.2.1.0
   6-methyl-3-hydroxy-octanoyl-ACP -> H2O + 6-methyl-trans-oct-2-enoyl-ACP  (cytosol)